Microbial metabolism in diverse environments - Geothrix sp. PMB-07
KEGG pathway gep01120
Organism: Geothrix sp. PMB-07 (Prokaryotes > Bacteria > Acidobacteriota > Geothrix)
The steps and any description are KEGG's general ones. This genome's genes are matched to them by orthology.
Only part of this genome's gene assignments is listed here.
Class: Pathway map

[Entner-Doudoroff pathway, glucose-6P => glyceraldehyde-3P + pyruvate (module M00008, complete in this genome)]
Step 1: beta-D-Glucose 6-phosphate <=> D-Glucono-1,5-lactone 6-phosphate. beta-D-Glucose 6-phosphate + NADP+ <=> D-Glucono-1,5-lactone 6-phosphate + NADPH + H+ (R02736, EC 1.1.1.363, 1.1.1.49). Catalysed by glucose-6-phosphate 1-dehydrogenase: zwf (Q9293_18455).
Step 2: D-Glucono-1,5-lactone 6-phosphate <=> 6-Phospho-D-gluconate. D-Glucono-1,5-lactone 6-phosphate + H2O <=> 6-Phospho-D-gluconate (R02035, EC 3.1.1.31). Catalysed by 6-phosphogluconolactonase: pgl (Q9293_18450).
Step 3: 6-Phospho-D-gluconate <=> 2-Dehydro-3-deoxy-6-phospho-D-gluconate. 6-Phospho-D-gluconate <=> 2-Dehydro-3-deoxy-6-phospho-D-gluconate + H2O (R02036, EC 4.2.1.12). Catalysed by phosphogluconate dehydratase: edd (Q9293_18460).
Step 4: 2-Dehydro-3-deoxy-6-phospho-D-gluconate <=> D-Glyceraldehyde 3-phosphate + Pyruvate (R05605, EC 4.1.2.14). Catalysed by 2-dehydro-3-deoxyphosphogluconate aldolase / (4S)-4-hydroxy-2-oxoglutarate aldolase: Q9293_18465.

[Pentose phosphate pathway, non-oxidative phase, fructose-6P => ribose-5P (module M00007, complete in this genome)]
Step 1: D-Fructose 6-phosphate + D-Glyceraldehyde 3-phosphate <=> D-Erythrose 4-phosphate + D-Xylulose 5-phosphate. Reaction R01067.
Step 2: D-Erythrose 4-phosphate + D-Fructose 6-phosphate <=> Sedoheptulose 7-phosphate + D-Glyceraldehyde 3-phosphate. Sedoheptulose 7-phosphate + D-Glyceraldehyde 3-phosphate <=> D-Erythrose 4-phosphate + D-Fructose 6-phosphate (R08575, EC 2.2.1.2). Catalysed by transaldolase: fsa (Q9293_00225), fsa (Q9293_14625).
Step 3: Sedoheptulose 7-phosphate + D-Glyceraldehyde 3-phosphate <=> D-Ribose 5-phosphate + D-Xylulose 5-phosphate. Reaction R01641.
Step 4: D-Xylulose 5-phosphate <=> D-Ribulose 5-phosphate. D-Ribulose 5-phosphate <=> D-Xylulose 5-phosphate (R01529, EC 5.1.3.1). Catalysed by ribulose-phosphate 3-epimerase: rpe (Q9293_10405).
Step 5: D-Ribulose 5-phosphate <=> D-Ribose 5-phosphate. D-Ribose 5-phosphate <=> D-Ribulose 5-phosphate (R01056, EC 5.3.1.6). Catalysed by ribose 5-phosphate isomerase B: Q9293_00610.

[Dissimilatory nitrate reduction, nitrate => ammonia (module M00530, complete in this genome)]
Step 1: Nitrate => Nitrite. Nitrite + Acceptor + H2O <=> Nitrate + Reduced acceptor (R00798, EC 1.7.99.-). Catalysed by nitrate reductase (cytochrome): napA (Q9293_15440). Alternatively: 2 Ferrocytochrome + Nitrate <=> 2 Ferricytochrome + Nitrite + H2O (R03071, EC 1.9.6.1). Catalysed by nitrate reductase (cytochrome): napA.
Step 2: Nitrite <=> Ammonia. Ammonia + 2 H2O + 6 Ferricytochrome c <=> Nitrite + 6 Ferrocytochrome c + 6 H+ (R05712, EC 1.7.2.2). Catalysed by cytochrome c nitrite reductase small subunit: nrfH (Q9293_15450).

[Phosphate acetyltransferase-acetate kinase pathway, acetyl-CoA => acetate (module M00579, complete in this genome)]
Step 1: Acetyl-CoA <=> Acetyl phosphate. Acetyl-CoA + Orthophosphate <=> CoA + Acetyl phosphate (R00230, EC 2.3.1.8). Catalysed by phosphate acetyltransferase: pta (Q9293_08275).
Step 2: Acetyl phosphate <=> Acetate. ATP + Acetate <=> ADP + Acetyl phosphate (R00315, EC 2.7.2.1). Catalysed by acetate kinase: Q9293_10035.

[CAM (Crassulacean acid metabolism), dark (module M00168, complete in this genome)]
Step 1: Phosphoenolpyruvate + CO2 <=> Oxaloacetate. Orthophosphate + Oxaloacetate <=> H2O + Phosphoenolpyruvate + CO2 (R00345, EC 4.1.1.31). Catalysed by phosphoenolpyruvate carboxylase: ppc (Q9293_07015).
Step 2: Oxaloacetate <=> (S)-Malate. (S)-Malate + NAD+ <=> Oxaloacetate + NADH + H+ (R00342, EC 1.1.1.37). Catalysed by malate dehydrogenase: Q9293_09600.

[Reductive citrate cycle (Arnon-Buchanan cycle) (module M00173, partly present)]
Step 1: Acetyl-CoA <=> Pyruvate. 2 Reduced ferredoxin + Acetyl-CoA + CO2 + 2 H+ <=> 2 Oxidized ferredoxin + Pyruvate + CoA (R01196, EC 1.2.7.1, 1.2.7.11). Catalysed by 2-oxoglutarate/2-oxoacid ferredoxin oxidoreductase subunit alpha: Q9293_06775, Q9293_12630; 2-oxoglutarate/2-oxoacid ferredoxin oxidoreductase subunit beta: Q9293_06770, Q9293_12625; pyruvate-ferredoxin/flavodoxin oxidoreductase: nifJ (Q9293_01855). Alternatively: Pyruvate + CoA + Oxidized flavodoxin <=> Acetyl-CoA + CO2 + Reduced flavodoxin (R10866, EC 1.2.8.1). Catalysed by pyruvate-ferredoxin/flavodoxin oxidoreductase: nifJ.
Step 2: Pyruvate <=> Phosphoenolpyruvate. ATP + Pyruvate + Orthophosphate <=> AMP + Phosphoenolpyruvate + Diphosphate (R00206, EC 2.7.9.1). Catalysed by pyruvate, orthophosphate dikinase: ppdK (Q9293_06275).
Step 3: Phosphoenolpyruvate <=> Oxaloacetate. Reaction R00345 (ppc), as in step 1 of module M00168.
Step 4: Oxaloacetate <=> (S)-Malate. Reaction R00342 (Q9293_09600), as in step 2 of module M00168.
Step 5: (S)-Malate <=> Fumarate. (S)-Malate <=> Fumarate + H2O (R01082, EC 4.2.1.2). Catalysed by fumarate hydratase subunit alpha: Q9293_06190; fumarate hydratase subunit beta: Q9293_06195.
Step 6: Fumarate <=> Succinate. Quinone + Succinate <=> Hydroquinone + Fumarate (R02164, EC 1.3.5.1). Catalysed by succinate dehydrogenase flavoprotein subunit: Q9293_09985; succinate dehydrogenase iron-sulfur subunit: Q9293_09990; succinate dehydrogenase cytochrome b subunit: Q9293_09980.
Step 7: Succinate <=> Succinyl-CoA. ATP + Succinate + CoA <=> ADP + Orthophosphate + Succinyl-CoA (R00405, EC 6.2.1.5). Catalysed by succinyl-CoA synthetase alpha subunit: sucD (Q9293_09370); succinyl-CoA synthetase beta subunit: sucC (Q9293_09375).
Step 8: Succinyl-CoA <=> 2-Oxoglutarate. 2 Reduced ferredoxin + Succinyl-CoA + CO2 + 2 H+ <=> 2 Oxidized ferredoxin + 2-Oxoglutarate + CoA (R01197, EC 1.2.7.11, 1.2.7.3). Catalysed by 2-oxoglutarate/2-oxoacid ferredoxin oxidoreductase subunit alpha: Q9293_06775, Q9293_12630; 2-oxoglutarate/2-oxoacid ferredoxin oxidoreductase subunit beta: Q9293_06770, Q9293_12625.
Step 9: 2-Oxoglutarate <=> Isocitrate. Isocitrate + NADP+ <=> 2-Oxoglutarate + CO2 + NADPH + H+ (R00267, EC 1.1.1.42). Catalysed by isocitrate dehydrogenase: Q9293_10550.
Step 10: Isocitrate <=> cis-Aconitate. Isocitrate <=> cis-Aconitate + H2O (R01900, EC 4.2.1.3). Catalysed by aconitate hydratase 2 / 2-methylisocitrate dehydratase: acnB (Q9293_04560).
Step 11: cis-Aconitate <=> Citrate. Citrate <=> cis-Aconitate + H2O (R01325, EC 4.2.1.3). Catalysed by aconitate hydratase 2 / 2-methylisocitrate dehydratase: acnB.
Step 12: Citrate <=> (3S)-Citryl-CoA. Reaction R01322.
Step 13: (3S)-Citryl-CoA <=> Oxaloacetate + Acetyl-CoA. Reaction R00354.

[Reductive pentose phosphate cycle (Calvin cycle) (module M00165, partly present)]
Step 1: CO2 + D-Ribulose 1,5-bisphosphate <=> 3-Phospho-D-glycerate. Reaction R00024.
Step 2: 3-Phospho-D-glycerate <=> 3-Phospho-D-glyceroyl phosphate. ATP + 3-Phospho-D-glycerate <=> ADP + 3-Phospho-D-glyceroyl phosphate (R01512, EC 2.7.2.3). Catalysed by phosphoglycerate kinase: Q9293_11100.
Step 3: 3-Phospho-D-glyceroyl phosphate <=> D-Glyceraldehyde 3-phosphate. D-Glyceraldehyde 3-phosphate + Orthophosphate + NAD+ <=> 3-Phospho-D-glyceroyl phosphate + NADH + H+ (R01061, EC 1.2.1.12). Catalysed by glyceraldehyde 3-phosphate dehydrogenase (phosphorylating): Q9293_09850, Q9293_09855, gap (Q9293_18470).
Step 4: D-Glyceraldehyde 3-phosphate <=> Glycerone phosphate (R01015, EC 5.3.1.1). Catalysed by triosephosphate isomerase (TIM): tpiA (Q9293_11115).
Step 5: D-Glyceraldehyde 3-phosphate + Glycerone phosphate <=> D-Fructose 1,6-bisphosphate. D-Fructose 1,6-bisphosphate <=> Glycerone phosphate + D-Glyceraldehyde 3-phosphate (R01068, EC 4.1.2.13). Catalysed by fructose-bisphosphate aldolase, class II: fbaA (Q9293_06515); fructose-bisphosphate aldolase, class I: Q9293_09955.
Step 6: D-Fructose 1,6-bisphosphate <=> D-Fructose 6-phosphate. D-Fructose 1,6-bisphosphate + H2O <=> D-Fructose 6-phosphate + Orthophosphate (R00762, EC 3.1.3.11). Catalysed by fructose-1,6-bisphosphatase II / sedoheptulose-1,7-bisphosphatase: glpX (Q9293_05720).
Step 7: D-Fructose 6-phosphate + D-Glyceraldehyde 3-phosphate <=> D-Erythrose 4-phosphate + D-Xylulose 5-phosphate. Reaction R01067.
Step 8: D-Erythrose 4-phosphate + Glycerone phosphate <=> Sedoheptulose 1,7-bisphosphate. Sedoheptulose 1,7-bisphosphate <=> Glycerone phosphate + D-Erythrose 4-phosphate (R01829, EC 4.1.2.13). Catalysed by fructose-bisphosphate aldolase, class II: fbaA; fructose-bisphosphate aldolase, class I: Q9293_09955.
Step 9: From the product of step 7: D-Erythrose 4-phosphate + D-Fructose 6-phosphate <=> Sedoheptulose 7-phosphate + D-Glyceraldehyde 3-phosphate. Reaction R08575 (fsa), as in step 2 of module M00007.
Step 10: From the product of step 8: Sedoheptulose 1,7-bisphosphate <=> Sedoheptulose 7-phosphate. Sedoheptulose 1,7-bisphosphate + H2O <=> Sedoheptulose 7-phosphate + Orthophosphate (R01845, EC 3.1.3.11, 3.1.3.37). Catalysed by fructose-1,6-bisphosphatase II / sedoheptulose-1,7-bisphosphatase: glpX.
Step 11: Sedoheptulose 7-phosphate + D-Glyceraldehyde 3-phosphate <=> D-Ribose 5-phosphate + D-Xylulose 5-phosphate. Reaction R01641.
Step 12: D-Ribose 5-phosphate <=> D-Ribulose 5-phosphate. Reaction R01056 (Q9293_00610), as in step 5 of module M00007.
Step 13: From the product of step 11: D-Xylulose 5-phosphate <=> D-Ribulose 5-phosphate. Reaction R01529 (rpe), as in step 4 of module M00007.
Step 14: D-Ribulose 5-phosphate <=> D-Ribulose 1,5-bisphosphate. Reaction R01523.

[Pentose phosphate pathway (Pentose phosphate cycle) (module M00004, partly present)]
Step 1: beta-D-Glucose 6-phosphate <=> D-Glucono-1,5-lactone 6-phosphate. Reaction R02736 (zwf), as in step 1 of module M00008. Alternatively: beta-D-Glucose 6-phosphate + NAD+ <=> D-Glucono-1,5-lactone 6-phosphate + NADH + H+ (R10907, EC 1.1.1.363). Catalysed by glucose-6-phosphate 1-dehydrogenase: zwf.
Step 2: D-Glucono-1,5-lactone 6-phosphate <=> 6-Phospho-D-gluconate. Reaction R02035 (pgl), as in step 2 of module M00008.
Step 3: 6-Phospho-D-gluconate <=> D-Ribulose 5-phosphate. Reaction R01528 or R10221.
Step 4: D-Ribulose 5-phosphate <=> D-Xylulose 5-phosphate. Reaction R01529 (rpe), as in step 4 of module M00007.
Step 5: From the product of step 3: D-Ribulose 5-phosphate <=> D-Ribose 5-phosphate. Reaction R01056 (Q9293_00610), as in step 5 of module M00007.
Step 6: D-Ribose 5-phosphate + D-Xylulose 5-phosphate <=> Sedoheptulose 7-phosphate + D-Glyceraldehyde 3-phosphate. Reaction R01641.
Step 7: Sedoheptulose 7-phosphate + D-Glyceraldehyde 3-phosphate <=> D-Erythrose 4-phosphate + D-Fructose 6-phosphate. Reaction R08575 (fsa), as in step 2 of module M00007.
Step 8: D-Erythrose 4-phosphate + D-Xylulose 5-phosphate <=> D-Fructose 6-phosphate + D-Glyceraldehyde 3-phosphate. Reaction R01067.
Step 9: D-Fructose 6-phosphate <=> alpha-D-Glucose 6-phosphate. alpha-D-Glucose 6-phosphate <=> D-Fructose 6-phosphate (R13199, EC 5.3.1.9). Catalysed by glucose-6-phosphate isomerase: Q9293_16280.
Step 10: alpha-D-Glucose 6-phosphate <=> beta-D-Glucose 6-phosphate (R02739, EC 5.3.1.9). Catalysed by glucose-6-phosphate isomerase: Q9293_16280.

[Further reactions]
- Acetyl-CoA <=> Malonyl-CoA. ATP + Acetyl-CoA + HCO3- <=> ADP + Orthophosphate + Malonyl-CoA (R00742, EC 6.4.1.2). Catalysed by acetyl-CoA carboxylase, biotin carboxylase subunit: accC (Q9293_04540), accC (Q9293_08020); acetyl-CoA carboxylase carboxyl transferase subunit beta: accD (Q9293_00510); acetyl-CoA/propionyl-CoA carboxylase carboxyl transferase subunit: Q9293_00205.
- Propanoyl-CoA <=> (S)-Methylmalonyl-CoA. ATP + Propanoyl-CoA + HCO3- <=> ADP + Orthophosphate + (S)-Methylmalonyl-CoA (R01859, EC 6.4.1.3). Catalysed by acetyl-CoA/propionyl-CoA carboxylase carboxyl transferase subunit: Q9293_00205.
- (S)-Methylmalonyl-CoA <=> (R)-Methylmalonyl-CoA. (R)-Methylmalonyl-CoA <=> (S)-Methylmalonyl-CoA (R02765, EC 5.1.99.1). Catalysed by methylmalonyl-CoA/ethylmalonyl-CoA epimerase: mce (Q9293_15235).
- (R)-Methylmalonyl-CoA <=> Succinyl-CoA (R00833, EC 5.4.99.2). Catalysed by methylmalonyl-CoA mutase, N-terminal domain: Q9293_10395; methylmalonyl-CoA mutase, C-terminal domain: Q9293_10805.
- Acetoacetyl-CoA <=> Acetyl-CoA. 2 Acetyl-CoA <=> CoA + Acetoacetyl-CoA (R00238, EC 2.3.1.9). Catalysed by acetyl-CoA C-acetyltransferase: Q9293_07345, Q9293_10490, Q9293_15675.
- (2S)-Ethylmalonyl-CoA <=> (2R)-Ethylmalonyl-CoA (R09979, EC 5.1.99.1). Catalysed by methylmalonyl-CoA/ethylmalonyl-CoA epimerase: mce.
- Oxaloacetate + Acetyl-CoA <=> Citrate. Citrate + CoA <=> Acetyl-CoA + H2O + Oxaloacetate (R00351, EC 2.3.3.1). Catalysed by citrate synthase: Q9293_02240.
- Isocitrate <=> Oxalosuccinate. Isocitrate + NADP+ <=> Oxalosuccinate + NADPH + H+ (R01899, EC 1.1.1.42). Catalysed by isocitrate dehydrogenase: Q9293_10550.
- Oxalosuccinate <=> 2-Oxoglutarate. Oxalosuccinate <=> 2-Oxoglutarate + CO2 (R00268, EC 1.1.1.42). Catalysed by isocitrate dehydrogenase: Q9293_10550.
- 2-Oxoglutarate <=> L-Glutamate. L-Glutamate + NADP+ + H2O <=> 2-Oxoglutarate + Ammonia + NADPH + H+ (R00248, EC 1.4.1.13, 1.4.1.3, 1.4.1.4). Catalysed by glutamate dehydrogenase (NAD(P)+): Q9293_17050; glutamate dehydrogenase (NADP+): gdhA (Q9293_00705); glutamate synthase (NADPH) small chain: gltA (Q9293_01860).
- L-2-Aminoadipate 6-semialdehyde <=> L-2-Aminoadipate (R13037). Catalysed by L-aminoadipate-semialdehyde dehydrogenase: Q9293_02305.
- Glycine <=> L-Serine. 5,10-Methylenetetrahydrofolate + Glycine + H2O <=> Tetrahydrofolate + L-Serine (R00945, EC 2.1.2.1). Catalysed by glycine hydroxymethyltransferase: glyA (Q9293_00020).
- D-Glycerate <=> 2-Phospho-D-glycerate. D-Glycerate + ATP <=> 2-Phospho-D-glycerate + ADP (R08572, EC 2.7.1.165). Catalysed by glycerate 2-kinase: Q9293_12540.
- 2-Phospho-D-glycerate <=> Phosphoenolpyruvate. 2-Phospho-D-glycerate <=> Phosphoenolpyruvate + H2O (R00658, EC 4.2.1.11). Catalysed by enolase 1/2/3: eno (Q9293_00485).
- 2-(1,2-Epoxy-1,2-dihydrophenyl)acetyl-CoA <=> 2-Oxepin-2(3H)-ylideneacetyl-CoA (R09837, EC 5.3.3.18). Catalysed by 2-(1,2-epoxy-1,2-dihydrophenyl)acetyl-CoA isomerase: Q9293_04735.
- 3-Oxo-5,6-dehydrosuberyl-CoA <=> 5-Carboxy-2-pentenoyl-CoA. 3-Oxo-5,6-dehydrosuberyl-CoA + CoA <=> 5-Carboxy-2-pentenoyl-CoA + Acetyl-CoA (R09839, EC 2.3.1.223). Catalysed by 2-(1,2-epoxy-1,2-dihydrophenyl)acetyl-CoA isomerase: Q9293_04735.
- (3S)-3-Hydroxyadipyl-CoA <=> 3-Oxoadipyl-CoA. (3S)-3-Hydroxyadipyl-CoA + NAD+ <=> 3-Oxoadipyl-CoA + NADH + H+ (R06941, EC 1.1.1.157). Catalysed by 3-hydroxybutyryl-CoA dehydrogenase: Q9293_07105, Q9293_07420, Q9293_09950.
- Acetate <=> Acetyl-CoA. ATP + Acetate + CoA <=> AMP + Diphosphate + Acetyl-CoA (R00235, EC 6.2.1.1). Catalysed by acetyl-CoA synthetase: acs (Q9293_04625), acs (Q9293_17265).
- (2R)-3-Sulfolactate <=> 3-Sulfopyruvate. (2R)-3-Sulfolactate + NAD+ <=> 3-Sulfopyruvate + NADH + H+ (R07136, EC 1.1.1.37). Catalysed by malate dehydrogenase: Q9293_09600.
- L-Aspartate <=> 4-Phospho-L-aspartate. ATP + L-Aspartate <=> ADP + 4-Phospho-L-aspartate (R00480, EC 2.7.2.4). Catalysed by bifunctional aspartokinase / homoserine dehydrogenase 1: thrA (Q9293_01675).
- 4-Phospho-L-aspartate <=> L-Aspartate 4-semialdehyde. L-Aspartate 4-semialdehyde + Orthophosphate + NADP+ <=> 4-Phospho-L-aspartate + NADPH + H+ (R02291, EC 1.2.1.11). Catalysed by aspartate-semialdehyde dehydrogenase: asd (Q9293_00125).
- L-Ribulose 5-phosphate <=> D-Xylulose 5-phosphate (R05850, EC 5.1.3.4). Catalysed by L-ribulose-5-phosphate 4-epimerase: araD (Q9293_14600).
- D-Fructose 6-phosphate <=> D-Fructose 1,6-bisphosphate. ATP + D-Fructose 6-phosphate <=> ADP + D-Fructose 1,6-bisphosphate (R00756, EC 2.7.1.11). Catalysed by 6-phosphofructokinase 1: pfkA (Q9293_02155); ATP-dependent phosphofructokinase / diphosphate-dependent phosphofructokinase: Q9293_06510.
- Sulfate <=> Adenylyl sulfate. ATP + Sulfate <=> Diphosphate + Adenylyl sulfate (R00529, EC 2.7.7.4). Catalysed by sulfate adenylyltransferase subunit 2: cysD (Q9293_15885).
- (Z)-But-2-ene-1,2,3-tricarboxylate <=> (2S,3R)-3-Hydroxybutane-1,2,3-tricarboxylate. (2S,3R)-3-Hydroxybutane-1,2,3-tricarboxylate <=> (Z)-But-2-ene-1,2,3-tricarboxylate + H2O (R04425, EC 4.2.1.99). Catalysed by aconitate hydratase 2 / 2-methylisocitrate dehydratase: acnB.
- Acetaldehyde <=> Acetate. Acetaldehyde + NAD+ + H2O <=> Acetate + NADH + H+ (R00710, EC 1.2.1.3). Catalysed by aldehyde dehydrogenase (NAD+): Q9293_08840.
- Glycolate <=> Glyoxylate. Glycolate + Oxygen <=> Glyoxylate + Hydrogen peroxide (R00475, EC 1.1.3.15). Catalysed by glycolate dehydrogenase FAD-linked subunit: Q9293_01705.
- Glycolate <=> Glyoxylate. Glycolate + Acceptor <=> Glyoxylate + Reduced acceptor (R00476, EC 1.1.99.14). Catalysed by glycolate dehydrogenase FAD-linked subunit: Q9293_01705.
- Succinate <=> Fumarate. Succinate + 2 Ferricytochrome c <=> Fumarate + 2 Ferrocytochrome c (R13137, EC 1.3.2.4). Catalysed by fumarate reductase (cytochrome): Q9293_09155.
- (S)-Malate <=> Glyoxylate. (S)-Malate + CoA <=> Acetyl-CoA + H2O + Glyoxylate (R00472, EC 2.3.3.9). Catalysed by malate synthase: Q9293_12535.
- Pyruvate <=> Phosphoenolpyruvate. ATP + Pyruvate <=> ADP + Phosphoenolpyruvate (R00200, EC 2.7.1.40). Catalysed by pyruvate kinase: pyk (Q9293_09840).
- Pyruvate <=> Acetyl-CoA. Pyruvate + CoA + NAD+ <=> Acetyl-CoA + CO2 + NADH + H+ (R00209, EC 1.2.1.104). Catalysed by dihydrolipoyl dehydrogenase: lpdA (Q9293_17220).
- (S)-3-Hydroxybutanoyl-CoA <=> Acetoacetyl-CoA. (S)-3-Hydroxybutanoyl-CoA + NADP+ <=> Acetoacetyl-CoA + NADPH + H+ (R01976, EC 1.1.1.157). Catalysed by 3-hydroxybutyryl-CoA dehydrogenase: Q9293_07105, Q9293_07420, Q9293_09950.
- Oxaloacetate <=> Phosphoenolpyruvate. GTP + Oxaloacetate <=> GDP + Phosphoenolpyruvate + CO2 (R00431, EC 4.1.1.32). Catalysed by phosphoenolpyruvate carboxykinase (GTP): Q9293_03565.
- Oxaloacetate <=> Phosphoenolpyruvate. ITP + Oxaloacetate <=> IDP + Phosphoenolpyruvate + CO2 (R00726, EC 4.1.1.32). Catalysed by phosphoenolpyruvate carboxykinase (GTP): Q9293_03565.
- L-Glutamate <=> L-Glutamine. 2 L-Glutamate + 2 Oxidized ferredoxin <=> L-Glutamine + 2-Oxoglutarate + 2 Reduced ferredoxin + 2 H+ (R00021, EC 1.4.7.1). Catalysed by glutamate synthase (ferredoxin): gltB (Q9293_09510).
- L-Glutamate <=> L-Glutamine. 2 L-Glutamate + NADP+ <=> L-Glutamine + 2-Oxoglutarate + NADPH + H+ (R00114, EC 1.4.1.13). Catalysed by glutamate synthase (NADPH) small chain: gltA.
- L-Glutamate <=> 2-Oxoglutarate. L-Glutamate + NAD+ + H2O <=> 2-Oxoglutarate + Ammonia + NADH + H+ (R00243, EC 1.4.1.3). Catalysed by glutamate dehydrogenase (NAD(P)+): Q9293_17050.
- 2-Oxoglutarate <=> Succinyl-CoA. 2-Oxoglutarate + CoA + NAD+ <=> Succinyl-CoA + CO2 + NADH + H+ (R08549, EC 1.2.1.105). Catalysed by dihydrolipoyl dehydrogenase: lpdA; 2-oxoglutarate dehydrogenase E2 component (dihydrolipoamide succinyltransferase): Q9293_07365.
- L-Glutamate <=> L-Glutamyl-tRNA(Glu). tRNA(Glu) + L-Glutamate + ATP <=> L-Glutamyl-tRNA(Glu) + Diphosphate + AMP (R05578, EC 6.1.1.17). Catalysed by glutamyl-tRNA synthetase: gltX (Q9293_02645).
- 5-Aminolevulinate <=> Porphobilinogen. 2 5-Aminolevulinate <=> Porphobilinogen + 2 H2O (R00036, EC 4.2.1.24). Catalysed by porphobilinogen synthase: hemB (Q9293_07910).
- Porphobilinogen <=> Hydroxymethylbilane. 4 Porphobilinogen + H2O <=> Hydroxymethylbilane + 4 Ammonia (R00084, EC 2.5.1.61). Catalysed by hydroxymethylbilane synthase: hemC (Q9293_07900).
- Uroporphyrinogen III <=> Precorrin 2. 2 S-Adenosyl-L-methionine + Uroporphyrinogen III <=> 2 S-Adenosyl-L-homocysteine + Precorrin 2 (R03194, EC 2.1.1.107). Catalysed by uroporphyrin-III C-methyltransferase: cobA (Q9293_15865).
- Isocitrate <=> Glyoxylate. Isocitrate <=> Succinate + Glyoxylate (R00479, EC 4.1.3.1). Catalysed by isocitrate/methylisocitrate lyase: aceA (Q9293_16695).
- D-Fructose 6-phosphate <=> D-Fructose 1,6-bisphosphate. Diphosphate + D-Fructose 6-phosphate <=> Orthophosphate + D-Fructose 1,6-bisphosphate (R00764, EC 2.7.1.90). Catalysed by ATP-dependent phosphofructokinase / diphosphate-dependent phosphofructokinase: Q9293_06510.
- Glutaconyl-1-CoA <=> Crotonoyl-CoA. Glutaconyl-1-CoA <=> Crotonoyl-CoA + CO2 (R03028, EC 1.3.8.6, 7.2.4.5). Catalysed by glutaconyl-CoA/methylmalonyl-CoA decarboxylase subunit gamma: Q9293_04315.
- L-Serine <=> O-Acetyl-L-serine. L-Serine + Acetyl-CoA <=> O-Acetyl-L-serine + CoA (R00586, EC 2.3.1.30). Catalysed by serine O-acetyltransferase: Q9293_05060.
- Hydrogen sulfide + O-Acetyl-L-serine <=> Acetate + L-Cysteine. O-Acetyl-L-serine + Hydrogen sulfide <=> L-Cysteine + Acetate (R00897, EC 2.5.1.47). Catalysed by cysteine synthase: cysK (Q9293_11460).
- L-Serine <=> 5,10-Methylenetetrahydromethanopterin. L-Serine + 5,6,7,8-Tetrahydromethanopterin <=> 5,10-Methylenetetrahydromethanopterin + Glycine + H2O (R09099, EC 2.1.2.1). Catalysed by glycine hydroxymethyltransferase: glyA.
- 2-Phospho-D-glycerate <=> 3-Phospho-D-glycerate (R01518, EC 5.4.2.12). Catalysed by 2,3-bisphosphoglycerate-independent phosphoglycerate mutase: gpmI (Q9293_13520).
- alpha-D-Glucose 6-phosphate <=> beta-D-Fructose 6-phosphate (R02740, EC 5.3.1.9). Catalysed by glucose-6-phosphate isomerase: Q9293_16280.
- Formate <=> CO2. Formate + NAD+ <=> H+ + CO2 + NADH (R00519, EC 1.17.1.9). Catalysed by formate dehydrogenase iron-sulfur subunit: Q9293_06010.
- L-Aspartate 4-semialdehyde <=> (2S,4S)-4-Hydroxy-2,3,4,5-tetrahydrodipicolinate. L-Aspartate 4-semialdehyde + Pyruvate <=> (2S,4S)-4-Hydroxy-2,3,4,5-tetrahydrodipicolinate + H2O (R10147, EC 4.3.3.7). Catalysed by 4-hydroxy-tetrahydrodipicolinate synthase: dapA (Q9293_00140), dapA (Q9293_05075), dapA (Q9293_09130).
- Ammonia <=> L-Glutamine. ATP + L-Glutamate + Ammonia <=> ADP + Orthophosphate + L-Glutamine (R00253, EC 6.3.1.2). Catalysed by glutamine synthetase: Q9293_05685, Q9293_13925, Q9293_17465.
- Acrylic acid <=> Acrylamide. Acrylic acid + Ammonia <=> Acrylamide + H2O (R05551, EC 3.5.1.4). Catalysed by amidase: Q9293_05485.
- 3'-Phosphoadenylyl sulfate <=> Adenylyl sulfate. 3'-Phosphoadenylyl sulfate + H2O <=> Adenylyl sulfate + Orthophosphate (R00508, EC 3.1.3.7). Catalysed by bifunctional oligoribonuclease and PAP phosphatase NrnA: Q9293_04940.
- Thiosulfate <=> Tetrathionate. Tetrathionate + 2 e- <=> 2 Thiosulfate (R10150). Catalysed by tetrathionate reductase subunit B: Q9293_02285.
- Carbamoyl phosphate <=> Ammonia + CO2. ATP + Ammonia + HCO3- <=> ADP + Carbamoyl phosphate + H2O (R00150, EC 2.7.2.2). Catalysed by carbamate kinase: Q9293_11365.
- D-Glucose 1-phosphate <=> UDP-glucose. UTP + D-Glucose 1-phosphate <=> Diphosphate + UDP-glucose (R00289, EC 2.7.7.9). Catalysed by UTP--glucose-1-phosphate uridylyltransferase: galU (Q9293_17685).
- Ethanol <=> Acetaldehyde. Ethanol + NADP+ <=> Acetaldehyde + NADPH + H+ (R00746, EC 1.1.1.2). Catalysed by alcohol dehydrogenase (NADP+): Q9293_08955.
- D-Fructose 1-phosphate <=> Glycerone phosphate. D-Fructose 1-phosphate <=> Glycerone phosphate + D-Glyceraldehyde (R02568, EC 4.1.2.13). Catalysed by fructose-bisphosphate aldolase, class II: fbaA; fructose-bisphosphate aldolase, class I: Q9293_09955.
- alpha-D-Glucose <=> beta-D-Glucose (R01602, EC 5.1.3.3). Catalysed by aldose 1-epimerase: Q9293_14680.
- beta-D-Glucose <=> beta-D-Glucose 6-phosphate. ATP + beta-D-Glucose <=> ADP + beta-D-Glucose 6-phosphate (R01600, EC 2.7.1.2). Catalysed by glucokinase: Q9293_18475; glucokinase: Q9293_00905, Q9293_02890, Q9293_03350, Q9293_09010, Q9293_11985, Q9293_14415, Q9293_14935.
- alpha-D-Glucose <=> alpha-D-Glucose 6-phosphate. ATP + alpha-D-Glucose <=> ADP + alpha-D-Glucose 6-phosphate (R01786, EC 2.7.1.2). Catalysed by glucokinase: Q9293_18475; glucokinase: Q9293_00905, Q9293_02890, Q9293_03350, Q9293_09010, Q9293_11985, Q9293_14415, Q9293_14935.
- D-Glucose 1-phosphate <=> alpha-D-Glucose 6-phosphate (R00959, EC 5.4.2.2). Catalysed by phosphoglucomutase: Q9293_10375.
- O-Phospho-L-homoserine <=> L-Threonine. O-Phospho-L-homoserine + H2O <=> L-Threonine + Orthophosphate (R01466, EC 4.2.3.1). Catalysed by threonine synthase: thrC (Q9293_01685).
- L-Homoserine <=> L-Aspartate 4-semialdehyde. L-Homoserine + NAD+ <=> L-Aspartate 4-semialdehyde + NADH + H+ (R01773, EC 1.1.1.3). Catalysed by bifunctional aspartokinase / homoserine dehydrogenase 1: thrA.
- L-Homoserine <=> L-Aspartate 4-semialdehyde. L-Homoserine + NADP+ <=> L-Aspartate 4-semialdehyde + NADPH + H+ (R01775, EC 1.1.1.3). Catalysed by bifunctional aspartokinase / homoserine dehydrogenase 1: thrA.
- L-Homoserine <=> O-Succinyl-L-homoserine. Succinyl-CoA + L-Homoserine <=> CoA + O-Succinyl-L-homoserine (R01777, EC 2.3.1.46). Catalysed by homoserine O-succinyltransferase/O-acetyltransferase: metA (Q9293_15925).
- 2-Carboxy-2,5-dihydro-5-oxofuran-2-acetate <=> 2-Oxo-2,3-dihydrofuran-5-acetate. 2-Carboxy-2,5-dihydro-5-oxofuran-2-acetate <=> 2-Oxo-2,3-dihydrofuran-5-acetate + CO2 (R03470, EC 4.1.1.44). Catalysed by 4-carboxymuconolactone decarboxylase: Q9293_09140.
- D-Allose 6-phosphate <=> D-Allulose 6-phosphate (R09030, EC 5.3.1.6). Catalysed by ribose 5-phosphate isomerase B: Q9293_00610.
- O-Phospho-L-serine <=> 3-Phosphonooxypyruvate. O-Phospho-L-serine + 2-Oxoglutarate <=> 3-Phosphonooxypyruvate + L-Glutamate (R04173, EC 2.6.1.52). Catalysed by phosphoserine aminotransferase: serC (Q9293_03250).
- N-Succinyl-LL-2,6-diaminoheptanedioate <=> N-Succinyl-2-L-amino-6-oxoheptanedioate. N-Succinyl-LL-2,6-diaminoheptanedioate + 2-Oxoglutarate <=> N-Succinyl-2-L-amino-6-oxoheptanedioate + L-Glutamate (R04475, EC 2.6.1.17). Catalysed by acetylornithine/N-succinyldiaminopimelate aminotransferase: Q9293_17115.
- Chloroacetaldehyde <=> Chloroacetic acid. Chloroacetaldehyde + NAD+ + H2O <=> Chloroacetic acid + NADH + H+ (R05286, EC 1.2.1.3). Catalysed by aldehyde dehydrogenase (NAD+): Q9293_08840.
- trans-3-Chloroallyl aldehyde <=> trans-3-Chloroacrylic acid. trans-3-Chloroallyl aldehyde + H2O <=> trans-3-Chloroacrylic acid + 2 H+ (R05237, EC 1.2.1.3). Catalysed by aldehyde dehydrogenase (NAD+): Q9293_08840.
- cis-3-Chloroallyl aldehyde <=> cis-3-Chloroacrylic acid. cis-3-Chloroallyl aldehyde + H2O <=> cis-3-Chloroacrylic acid + 2 H+ (R05238, EC 1.2.1.3). Catalysed by aldehyde dehydrogenase (NAD+): Q9293_08840.
- 2-Phenylacetamide <=> Phenylacetic acid. 2-Phenylacetamide + H2O <=> Phenylacetic acid + Ammonia (R02540, EC 3.5.1.4). Catalysed by amidase: Q9293_05485.
- 3-Hydroxy-5-oxohexanoate <=> 3-Hydroxy-5-oxohexanoyl-CoA. 3-Hydroxy-5-oxohexanoate + Acetyl-CoA <=> 3-Hydroxy-5-oxohexanoyl-CoA + Acetate (R07832, EC 2.8.3.8). Catalysed by acetate CoA/acetoacetate CoA-transferase beta subunit: Q9293_15595.
- Benzamide <=> Benzoate. Benzamide + H2O <=> Benzoate + Ammonia (R05590, EC 3.5.1.4). Catalysed by amidase: Q9293_05485.

[Modules complete in this genome]
- Pentose phosphate pathway, non-oxidative phase, fructose-6P => ribose-5P (M00007)
- Entner-Doudoroff pathway, glucose-6P => glyceraldehyde-3P + pyruvate (M00008)
- Dissimilatory nitrate reduction, nitrate => ammonia (M00530)
- Phosphate acetyltransferase-acetate kinase pathway, acetyl-CoA => acetate (M00579)
- CAM (Crassulacean acid metabolism), dark (M00168)
- CAM (Crassulacean acid metabolism), light (M00169)

[Related pathways]
- Glycolysis / Gluconeogenesis; Citrate cycle (TCA cycle); Pentose phosphate pathway; Fructose and mannose metabolism; Ascorbate and aldarate metabolism; Purine metabolism; Glycine, serine and threonine metabolism; Lysine biosynthesis; Lysine degradation; Tyrosine metabolism; Phenylalanine metabolism; Benzoate degradation; Inositol phosphate metabolism; Pyruvate metabolism; Chloroalkane and chloroalkene degradation; Aminobenzoate degradation; Glyoxylate and dicarboxylate metabolism; Styrene degradation; Methane metabolism; Carbon fixation by Calvin cycle; Other carbon fixation pathways; Vitamin B6 metabolism; Nicotinate and nicotinamide metabolism; Pinene, camphor and geraniol degradation; Nitrogen metabolism; Sulfur metabolism
